A KEGG organism pathway
Organism: Burkholderia humptydooensis MSMB43 (Prokaryotes > Bacteria > Betaproteobacteria > Burkholderia)
Projected from a reference pathway through KEGG orthologs, so not all of it need apply to this organism.

[Reaction sequence 1]
1. L-Glutamate => gamma-L-Glutamyl-L-cysteine. ATP + L-Glutamate + L-Cysteine <=> ADP + Orthophosphate + gamma-L-Glutamyl-L-cysteine (R00894, EC 6.3.2.2). Catalysed by glutamate---cysteine ligase: AQ610_16505, AQ610_18145; glutamate---cysteine ligase / carboxylate-amine ligase: AQ610_00405.
2. gamma-L-Glutamyl-L-cysteine => Glutathione. ATP + gamma-L-Glutamyl-L-cysteine + Glycine <=> ADP + Orthophosphate + Glutathione (R00497, EC 6.3.2.3). Catalysed by glutathione synthase: AQ610_16500.

[Further reactions]
- 5-Oxoproline => L-Glutamate. ATP + 5-Oxoproline + 2 H2O <=> ADP + Orthophosphate + L-Glutamate (R00251, EC 3.5.2.9). Catalysed by 5-oxoprolinase (ATP-hydrolysing) subunit A: AQ610_17460, AQ610_20320; 5-oxoprolinase (ATP-hydrolysing) subunit B: AQ610_17450; 5-oxoprolinase (ATP-hydrolysing) subunit C: AQ610_17455.
- NADPH + Glutathione disulfide => NADP+ + Glutathione. 2 Glutathione + NADP+ <=> Glutathione disulfide + NADPH + H+ (R00115, EC 1.8.1.7). Catalysed by glutathione reductase (NADPH): AQ610_17170.
- Glutathione => Glutathione disulfide. Hydrogen peroxide + 2 Glutathione <=> Glutathione disulfide + 2 H2O (R00274, EC 1.11.1.9). Catalysed by glutathione peroxidase: AQ610_07340.
- Glutathione => Cys-Gly + L-Glutamate. Glutathione + H2O <=> Cys-Gly + L-Glutamate (R00494, EC 3.4.19.13). Catalysed by gamma-glutamyltranspeptidase / glutathione hydrolase: AQ610_15500, AQ610_16605, AQ610_24355.
- Cys-Gly => Glycine + L-Cysteine. Cys-Gly + H2O <=> L-Cysteine + Glycine (R00899, EC 3.4.11.1, 3.4.11.2). Catalysed by leucyl aminopeptidase: AQ610_14310; aminopeptidase N: AQ610_02195, pepN (AQ610_05200).
- Glutathione + L-Amino acid => (5-L-Glutamyl)-L-amino acid + Cys-Gly. Glutathione + L-Amino acid <=> Cys-Gly + (5-L-Glutamyl)-L-amino acid (R01262, EC 2.3.2.2). Catalysed by gamma-glutamyltranspeptidase / glutathione hydrolase: AQ610_15500, AQ610_16605, AQ610_24355.
- RX + Glutathione => R-S-Glutathione. RX + Glutathione <=> Halide + R-S-Glutathione (R03522, EC 2.5.1.18). Catalysed by glutathione S-transferase: AQ610_06355, AQ610_12975, AQ610_16970, AQ610_17425, AQ610_19860, AQ610_23500, AQ610_23835, AQ610_27490, AQ610_30270.
- R-S-Glutathione => R-S-Cysteinylglycine + L-Glutamate. R-S-Glutathione + H2O <=> R-S-Cysteinylglycine + L-Glutamate (R03916, EC 2.3.2.2). Catalysed by gamma-glutamyltranspeptidase / glutathione hydrolase: AQ610_15500, AQ610_16605, AQ610_24355.
- R-S-Cysteinylglycine => S-Substituted L-cysteine + Glycine. R-S-Cysteinylglycine + H2O <=> S-Substituted L-cysteine + Glycine (R04951, EC 3.4.11.1, 3.4.11.2). Catalysed by leucyl aminopeptidase: AQ610_14310; aminopeptidase N: AQ610_02195, pepN.
- Glutathione <=> Cys-Gly + 5-Oxoproline (R11861, EC 4.3.2.7). Catalysed by glutathione-specific gamma-glutamylcyclotransferase: AQ610_15610.
- Glutathione => Glutathione disulfide. 2 Glutathione + ROOH <=> Glutathione disulfide + H2O + ROH (R12578, EC 1.11.1.27). Catalysed by glutaredoxin/glutathione-dependent peroxiredoxin: AQ610_02670.
- NADP+ => NADPH. Isocitrate + NADP+ <=> 2-Oxoglutarate + CO2 + NADPH + H+ (R00267, EC 1.1.1.42). Catalysed by isocitrate dehydrogenase: AQ610_14610.
- NADP+ => NADPH. 6-Phospho-D-gluconate + NADP+ <=> D-Ribulose 5-phosphate + CO2 + NADPH + H+ (R01528, EC 1.1.1.44). Catalysed by 6-phosphogluconate dehydrogenase: AQ610_21910.
- NADP+ => NADPH. beta-D-Glucose 6-phosphate + NADP+ <=> D-Glucono-1,5-lactone 6-phosphate + NADPH + H+ (R02736, EC 1.1.1.363, 1.1.1.49). Catalysed by glucose-6-phosphate 1-dehydrogenase: AQ610_04930, AQ610_18830.
- Putrescine => Spermidine. S-Adenosylmethioninamine + Putrescine <=> 5'-Methylthioadenosine + Spermidine (R01920, EC 2.5.1.16). Catalysed by spermidine synthase: AQ610_03140, AQ610_24890.
- Cadaverine => Aminopropylcadaverine. S-Adenosylmethioninamine + Cadaverine <=> 5'-Methylthioadenosine + Aminopropylcadaverine (R08359, EC 2.5.1.16). Catalysed by spermidine synthase: AQ610_03140, AQ610_24890.

[Other genes on the map]
- AQ610_03440: glutathione S-transferase

Name of this pathway: Glutathione metabolism - Burkholderia humptydooensis MSMB43
KEGG pathway bud00480
Class: Metabolism > Metabolism of other amino acids

[Modules complete in this genome]
- Glutathione biosynthesis, glutamate => glutathione (M00118)
